One subsystem of EMBL GEMs Roseburia faecis 2789STDY5608863, a genome-scale metabolic model of Roseburia faecis 2789STDY5608863: 5 reactions and 5 genes.
The model file names no subsystems; reactions are grouped by the subsystem or pathway that their identifiers have in BiGG, VMH, KEGG or MetaCyc, so a group may be only a fragment of its pathway.

1. Acetate kinase, EC 2.7.2.15
   Acetate + ATP <-> Acetyl phosphate + ADP  (cytosol)
   Genes: WP_055262154.1

2. Phosphotransacetylase, EC 2.3.1.8
   Acetyl-CoA + Phosphate <-> Acetyl phosphate + CoA  (cytosol)
   Genes: pta [WP_022046055_1]

3. D-Lactaldehyde NAD+ oxidoreductase (glutathione-formylating)
   Reduced glutathione + D-Lactaldehyde + NAD+ <-> H+ + (R)-S-Lactoylglutathione + NADH  (cytosol)

4. Oxaloacetate decarboxylase, EC 4.1.1.3
   H+ + Oxaloacetate -> CO2 + Pyruvate  (cytosol)
   Genes: ACIRUI_RS02865 [WP_055067880_1]

5. Pyruvate formate lyase, EC 2.3.1.54
   CoA + Pyruvate -> Acetyl-CoA + Formate  (cytosol)
   Genes: WP_055263867.1 or (WP_055263867.1 and WP_055263869.1)

Genes: WP_055262154.1, ACIRUI_RS02865, WP_055263867.1, WP_055263869.1, pta

Subsystem: Pyruvate metabolism